methanofuran biosynthesis in Veillonella dispar ATCC 17748
Subsystem of . (ModelSEED/MicrobiomeNotebooks), a genome-scale metabolic model of Veillonella dispar ATCC 17748. It holds 6 reactions.
The model file names no subsystems; reactions are grouped by the subsystem or pathway that their identifiers have in BiGG, VMH, KEGG or MetaCyc, so a group may be only a fragment of its pathway.

1. rxn43971_c0, EC 4.2.3.153
   2 Glyceraldehyde3-phosphate => (4-formyl-2-furyl)methyl phosphate + 2 H2O + Phosphate  (cytosol)

2. rxn47122_c0, EC 2.6.1.108
   L-Alanine + (4-formyl-2-furyl)methyl phosphate => 2-methylamine-furan phosphate + Pyruvate  (cytosol)

3. rxn48557_c0, EC 2.7.4.31
   ATP + H+ + 2-methylamine-furan phosphate => 5-(aminomethyl)-3-furanmethanol diphosphate + ADP  (cytosol)

4. rxn41725_c0, EC 2.5.1.131
   (2S)-2-azaniumyl-5-{[2-(4-hydroxyphenyl)ethyl]amino}-5-oxopentanoate + 5-(aminomethyl)-3-furanmethanol diphosphate => PPi + H+ + (2S)-2-azaniumyl-5-{[2-(4-{[5-(azaniumylmethyl)furan-3-yl]methoxy}phenyl)ethyl]amino}-5-oxopentanoate  (cytosol)

5. rxn42902_c0
   (2S)-2-azaniumyl-5-{[2-(4-{[5-(azaniumylmethyl)furan-3-yl]methoxy}phenyl)ethyl]amino}-5-oxopentanoate + 2 L-Glutamate => 2 H2O + methanofuran b  (cytosol)

6. rxn47516_c0, EC 6.3.4.24
   ATP + L-Glutamate + Tyramine => (2S)-2-azaniumyl-5-{[2-(4-hydroxyphenyl)ethyl]amino}-5-oxopentanoate + ADP + Phosphate + H+  (cytosol)